Aminoacyl-tRNA biosynthesis in an organism or community that the file does not name
Subsystem of iHsaEC21_clean (MSBIDynamics/HMPV-Host-VBOF), a genome-scale metabolic model of an organism or community that the file does not name. It holds 22 reactions and 86 genes.
The model file names no subsystems; reactions are grouped by the subsystem or pathway that their identifiers have in BiGG, VMH, KEGG or MetaCyc, so a group may be only a fragment of its pathway.

reaction | equation | compartment | EC | gene rule | PMID
ALANINE_45__45_TRNA_45_LIGASE_45_RXN: ALANINE--TRNA-LIGASE-RXN | a tRNAAla + L-alanine + ATP <-> an L-alanyl-[tRNAAla] + Diphosphate + AMP | CCO-CYTOSOL | 6.1.1.7 | (AARSD1 and TRAN) or (AARS and TRAN) or (AARS2 and TRAN) or (AARSD1 and HS11885) or (AARS and HS11885) or (AARS2 and HS11885) | -
ARGININE_45__45_TRNA_45_LIGASE_45_RXN: ARGININE--TRNA-LIGASE-RXN | a tRNAArg + L-Arginine + ATP <-> an L-arginyl-[tRNAArg] + Diphosphate + AMP | CCO-CYTOSOL | 6.1.1.19 | (RARS2 and TRR1) or (RARS and TRR1) or (RARS2 and TRR3) or (RARS and TRR3) or (RARS2 and HS11893) or (RARS and HS11893) | -
CYSTEINE_45__45_TRNA_45_LIGASE_45_RXN: CYSTEINE--TRNA-LIGASE-RXN | a tRNACys + L-cysteine + ATP <-> an L-cysteinyl-[tRNACys] + Diphosphate + AMP | CCO-CYTOSOL | 6.1.1.16 | (CARS2 and HS11887) or (CARS and HS11887) | -
GLUTAMINE_45__45_TRNA_45_LIGASE_45_RXN: GLUTAMINE--TRNA-LIGASE-RXN | a tRNAGln + L-glutamine + ATP <-> an L-glutaminyl-[tRNAGln] + Diphosphate + AMP | CCO-CYTOSOL | 6.1.1.18 | QARS and HS11882 | -
6_46_3_46_5_46_7_45_RXN: 6.3.5.7-RXN | L-glutamine + an L-glutamyl-[tRNAGln] + H2O + ATP <-> an L-glutaminyl-[tRNAGln] + glutamate + Phosphate + ADP + H+ | CCO-CYTOSOL | 6.3.5.7 | QRSL1 or PET112L or (QRSL1 and HS11882) or (PET112L and HS11882) | -
6_46_3_46_5_46_6_45_RXN: 6.3.5.6-RXN | L-glutamine + an L-aspartyl-[tRNAAsn] + H2O + ATP <-> an L-asparaginyl-[tRNAAsn] + glutamate + Phosphate + ADP + H+ | CCO-CYTOSOL | 6.3.5.6 | (PET112L and HS11886) or (QRSL1 and HS11886) | -
ASPARAGINE_45__45_TRNA_45_LIGASE_45_RXN: ASPARAGINE--TRNA-LIGASE-RXN | tRNAAsn + L-asparagine + ATP <-> an L-asparaginyl-[tRNAAsn] + Diphosphate + AMP | CCO-CYTOSOL | 6.1.1.22 | (NARS2 and HS11886) or (NARS and HS11886) | -
GLYCINE_45__45_TRNA_45_LIGASE_45_RXN: GLYCINE--TRNA-LIGASE-RXN | a tRNAGly + glycine + ATP <-> a glycyl-[tRNAGly] + Diphosphate + AMP | CCO-CYTOSOL | 6.1.1.14 | (GARS and TRG2) or (GARS and TRGL1) or (GARS and MTTG) or (GARS and HS11892) or (GARS and TRG1) | -
HISTIDINE_45__45_TRNA_45_LIGASE_45_RXN: HISTIDINE--TRNA-LIGASE-RXN | a tRNAHis + L-histidine + ATP <-> an L-histidyl-[tRNAHis] + Diphosphate + AMP | CCO-CYTOSOL | 6.1.1.21 | (HARS2 and HS11894) or (HARS and HS11894) | -
ISOLEUCINE_45__45_TRNA_45_LIGASE_45_RXN: ISOLEUCINE--TRNA-LIGASE-RXN | a tRNAIle + L-isoleucine + ATP <-> an L-isoleucyl-[tRNAIle] + Diphosphate + AMP | CCO-CYTOSOL | 6.1.1.5 | (IARS and HS11881) or (IARS2 and HS11881) | -
LEUCINE_45__45_TRNA_45_LIGASE_45_RXN: LEUCINE--TRNA-LIGASE-RXN | a tRNALeu + L-leucine + ATP <-> an L-leucyl-[tRNALeu] + Diphosphate + AMP | CCO-CYTOSOL | 6.1.1.4 | (LARS and MTTL1) or (LARS2 and MTTL1) or (LARS and HS11896) or (LARS2 and HS11896) or (LARS and TRL1) or (LARS2 and TRL1) or (LARS and TRL2) or (LARS2 and TRL2) or (LARS and HS11880) or (LARS2 and HS11880) | -
LYSINE_45__45_TRNA_45_LIGASE_45_RXN: LYSINE--TRNA-LIGASE-RXN | a tRNALys + L-Lysine + ATP <-> an L-lysyl-[tRNALys] + Diphosphate + AMP | CCO-CYTOSOL | 6.1.1.6 | (KARS and HS11891) or (HS15715 and HS11891) or (KARS and TRK1) or (HS15715 and TRK1) | -
PHENYLALANINE_45__45_TRNA_45_LIGASE_45_RXN: PHENYLALANINE--TRNA-LIGASE-RXN | a tRNAPhe + L-phenylalanine + ATP <-> an L-phenylalanyl-[tRNAPhe] + Diphosphate + AMP | CCO-CYTOSOL | 6.1.1.20 | (FARS2 and HS11878) or (FARSA and HS11878) or (FARSB and HS11878) | -
PROLINE_45__45_TRNA_45_LIGASE_45_RXN: PROLINE--TRNA-LIGASE-RXN | a tRNAPro + L-proline + ATP <-> an L-prolyl-[tRNAPro] + Diphosphate + AMP | CCO-CYTOSOL | 6.1.1.15 | (PARS2 and MTTP) or (EPRS and MTTP) or (PARS2 and TRP1) or (EPRS and TRP1) or (PARS2 and TRP2) or (EPRS and TRP2) or (PARS2 and HS11899) or (EPRS and HS11899) | -
RXN0_45_2161: RXN0-2161 | L-serine + a tRNAsec + ATP <-> an L-seryl-[tRNAsec] + Diphosphate + AMP | CCO-CYTOSOL | 6.1.1.11 | SARS2 or SARS | -
SERINE_45__45_TRNA_45_LIGASE_45_RXN: SERINE--TRNA-LIGASE-RXN | a tRNAser + L-serine + ATP <-> an L-seryl-[tRNAser] + Diphosphate + AMP | CCO-CYTOSOL | 6.1.1.11 | (SARS2 and TRS3) or (SARS and TRS3) or (SARS2 and HS11895) or (SARS and HS11895) or (SARS2 and TRSP) or (SARS and TRSP) or (SARS2 and TRS1) or (SARS and TRS1) or (SARS2 and TRS2) or (SARS and TRS2) or (SARS2 and HS11889) or (SARS and HS11889) | -
THREONINE_45__45_TRNA_45_LIGASE_45_RXN: THREONINE--TRNA-LIGASE-RXN | a tRNAThr + L-threonine + ATP <-> an L-threonyl-[tRNAThr] + Diphosphate + AMP | CCO-CYTOSOL | 6.1.1.3 | (TARSL2 and HS11898) or (TARS and HS11898) or (TARS2 and HS11898) | -
TYROSINE_45__45_TRNA_45_LIGASE_45_RXN: TYROSINE--TRNA-LIGASE-RXN | a tRNATyr + L-tyrosine + ATP <-> an L-tyrosyl-[tRNATyr] + Diphosphate + AMP | CCO-CYTOSOL | 6.1.1.1 | (YARS2 and HS11888) or (YARS and HS11888) | -
VALINE_45__45_TRNA_45_LIGASE_45_RXN: VALINE--TRNA-LIGASE-RXN | a tRNAVal + L-valine + ATP <-> an L-valyl-[tRNAVal] + Diphosphate + AMP | CCO-CYTOSOL | 6.1.1.9 | (VARS2 and HS11879) or (VARS and HS11879) or (VARS2 and TRV1) or (VARS and TRV1) | -
METHIONINE_45__45_TRNA_45_LIGASE_45_RXN: METHIONINE--TRNA-LIGASE-RXN | elongator tRNAMet + L-methionine + ATP <-> an L-methionyl-[elongator tRNAMet] + Diphosphate + AMP | CCO-CYTOSOL | 6.1.1.10 | (MARS2 and HS11883) or (MARS and HS11883) or (MARS2 and TRM1) or (MARS and TRM1) or (MARS2 and TRMI1) or (MARS and TRMI1) or (MARS2 and TRMI2) or (MARS and TRMI2) | -
TRYPTOPHAN_45__45_TRNA_45_LIGASE_45_RXN: TRYPTOPHAN--TRNA-LIGASE-RXN | a tRNATrp + L-tryptophan + ATP <-> an L-tryptophanyl-[tRNATrp] + AMP + Diphosphate | CCO-CYTOSOL | 6.1.1.2 | (WARS and HS11884) or (WARS2 and HS11884) | -
ASPARTATE_45__45_TRNA_45_LIGASE_45_RXN: ASPARTATE--TRNA-LIGASE-RXN | tRNAasp + L-Aspartate + ATP <-> an L-aspartyl-[tRNAasp] + Diphosphate + AMP | CCO-CYTOSOL | 6.1.1.12 | (DARS2 and TRN) or (DARS and TRN) or (DARS2 and HS11890) or (DARS and HS11890) or (DARS2 and MTTN) or (DARS and MTTN) | -